A KEGG organism pathway
Organism: Klebsiella pneumoniae subsp. pneumoniae MGH 78578 (serotype K52) (Prokaryotes > Bacteria > Enterobacteria > Klebsiella)
The steps and any description are KEGG's general ones. This genome's genes are matched to them by orthology.

[Genes]
- fadD (KPN_02322): acyl-CoA synthase [K01897; EC 6.2.1.3]
- nudC (KPN_04378): NADH pyrophosphatase [K03426; EC 3.6.1.22]
- icdA (KPN_01144): isocitrate dehydrogenase [K00031; EC 1.1.1.42]
- katE (KPN_01236): catalase; hydroperoxidase HPII (III), RpoS-dependent [K03781; EC 1.11.1.6]
- sodC (KPN_01985): superoxide dismutase precursor (Cu-Zn) [K04565; EC 1.15.1.1]
- sodB (KPN_01994): superoxide dismutase, iron [K04564; EC 1.15.1.1]
- sodA (KPN_04217): superoxide dismutase, manganese [K04564; EC 1.15.1.1]

The pathway described above: Peroxisome - Klebsiella pneumoniae subsp. pneumoniae MGH 78578 (serotype K52)
KEGG pathway kpn04146
Class: Cellular Processes > Transport and catabolism
